SRR9205905.asm1 (Gibbons-Lab/2021_microbiome_course_data): Membrane Lipid Metabolism
Organism: an organism or community that the file does not name
28 reactions and 15 genes.
The model file names no subsystems; reactions are grouped by the subsystem or pathway that their identifiers have in BiGG, VMH, KEGG or MetaCyc, so a group may be only a fragment of its pathway.

reaction | equation | compartment | EC | gene rule | PMID
ACOAD2f: Acyl-CoA dehydrogenase (hexanoyl-CoA) | FAD + Hexanoyl-CoA (n-C6:0CoA) <=> FADH2 + Trans-Hex-2-enoyl-CoA | cytosol | 1.3.99.3 | k141_3_28 | -
ECOAH2: 3-hydroxyacyl-CoA dehydratase (3-hydroxyhexanoyl-CoA) | (S)-3-Hydroxyhexanoyl-CoA <=> H2O + Trans-Hex-2-enoyl-CoA | cytosol | 4.2.1.17, 4.2.1.74 | k141_49_59 | -
ACOAD3f: Acyl-CoA dehydrogenase (octanoyl-CoA) | FAD + Octanoyl-CoA (n-C8:0CoA) <=> FADH2 + Trans-Oct-2-enoyl-CoA | cytosol | 1.3.3.6, 1.3.8.7, 1.3.8.8, 1.3.99.-, 1.3.99.3 | k141_3_28 | -
ECOAH3: 3-hydroxyacyl-CoA dehydratase (3-hydroxyoctanoyl-CoA) | (S)-3-Hydroxyoctanoyl-CoA <=> H2O + Trans-Oct-2-enoyl-CoA | cytosol | 4.2.1.17, 4.2.1.74 | k141_49_59 | -
ACOAD4f: Acyl-CoA dehydrogenase (decanoyl-CoA) | Decanoyl-CoA (n-C10:0CoA) + FAD <=> Trans-Dec-2-enoyl-CoA + FADH2 | cytosol | 1.3.99.3 | k141_3_28 | -
ECOAH4: 3-hydroxyacyl-CoA dehydratase (3-hydroxydecanoyl-CoA) | (S)-3-Hydroxydecanoyl-CoA <=> Trans-Dec-2-enoyl-CoA + H2O | cytosol | 4.2.1.17, 4.2.1.74 | k141_49_59 | -
ACOAD5f: Acyl-CoA dehydrogenase (dodecanoyl-CoA) | Dodecanoyl-CoA (n-C12:0CoA) + FAD <=> Trans-Dodec-2-enoyl-CoA + FADH2 | cytosol | 1.3.3.6, 1.3.8.7, 1.3.8.8, 1.3.99.-, 1.3.99.3 | k141_3_28 | -
ECOAH5: 3-hydroxyacyl-CoA dehydratase (3-hydroxydodecanoyl-CoA) | (S)-3-Hydroxydodecanoyl-CoA <=> Trans-Dodec-2-enoyl-CoA + H2O | cytosol | 4.2.1.17, 4.2.1.74 | k141_49_59 | -
ACOAD6f: Acyl-CoA dehydrogenase (tetradecanoyl-CoA) | FAD + Tetradecanoyl-CoA (n-C14:0CoA) <=> FADH2 + Trans-Tetradec-2-enoyl-CoA | cytosol | 1.3.3.6, 1.3.8.7, 1.3.8.8, 1.3.8.9, 1.3.99.-, 1.3.99.3 | k141_3_28 | -
CTECOAI6: 3-cis-2-trans-enoyl-CoA isomerase | Tetradecenoyl-CoA (n-C14:1CoA) <=> Trans-Tetradec-2-enoyl-CoA | cytosol | 5.3.3.8 | k141_49_59 | -
ECOAH6: 3-hydroxyacyl-CoA dehydratase (3-hydroxytetradecanoyl-CoA) | (S)-3-Hydroxytetradecanoyl-CoA <=> H2O + Trans-Tetradec-2-enoyl-CoA | cytosol | 4.2.1.17, 4.2.1.74 | k141_49_59 | -
ACOAD8f: Acyl-CoA dehydrogenase (octadecanoyl-CoA) | FAD + Stearoyl-CoA (n-C18:0CoA) <=> FADH2 + Trans-Octadec-2-enoyl-CoA | cytosol | - | k141_3_28 | -
CTECOAI8: 3-cis-2-trans-enoyl-CoA isomerase | Octadecenoyl-CoA (n-C18:1CoA) <=> Trans-Octadec-2-enoyl-CoA | cytosol | 5.3.3.8 | k141_49_59 | -
ECOAH8: 3-hydroxyacyl-CoA dehydratase (3-hydroxyoctadecanoyl-CoA) | (S)-3-Hydroxyoctadecanoyl-CoA <=> H2O + Trans-Octadec-2-enoyl-CoA | cytosol | 4.2.1.134, 4.2.1.17 | k141_49_59 | -
CTECOAI7: 3-cis-2-trans-enoyl-CoA isomerase | Hexadecenoyl-CoA (n-C16:1CoA) <=> Trans-Hexadec-2-enoyl-CoA | cytosol | 5.3.3.8 | k141_49_59 | -
ACOAD7f: Acyl-CoA dehydrogenase (hexadecanoyl-CoA) | FAD + Palmitoyl-CoA (n-C16:0CoA) <=> FADH2 + Trans-Hexadec-2-enoyl-CoA | cytosol | 1.3.3.6, 1.3.8.7, 1.3.8.8, 1.3.8.9, 1.3.99.-, 1.3.99.3 | k141_3_28 | -
ECOAH7: 3-hydroxyacyl-CoA dehydratase (3-hydroxyhexadecanoyl-CoA) | (S)-3-Hydroxyhexadecanoyl-CoA <=> H2O + Trans-Hexadec-2-enoyl-CoA | cytosol | 4.2.1.17, 4.2.1.74 | k141_49_59 | -
HACD1: 3-hydroxyacyl-CoA dehydrogenase (acetoacetyl-CoA) | Acetoacetyl-CoA + H+ + NADH <=> (S)-3-Hydroxybutanoyl-CoA + NAD+ | cytosol | 1.1.1.35 | k141_30_16 | -
ECOAH1: 3-hydroxyacyl-CoA dehydratase (3-hydroxybutanoyl-CoA) | (S)-3-Hydroxybutanoyl-CoA <=> Crotonoyl-CoA + H2O | cytosol | 4.2.1.150, 4.2.1.17, 4.2.1.55 | k141_49_59 | -
ACOAD1fr: Acyl-CoA dehydrogenase (butanoyl-CoA) | Crotonoyl-CoA + FADH2 => Butanoyl-CoA + FAD | cytosol | - | k141_3_26 or k141_3_27 or k141_3_28 | -
ACACT2r: Acetyl-CoA C-acyltransferase (butanoyl-CoA) (r) | Acetyl-CoA + Butanoyl-CoA <=> 3-Oxohexanoyl-CoA + CoA | cytosol | 2.3.1.16, 2.3.1.9 | - | -
ACOAD1f: Acyl-CoA dehydrogenase (butanoyl-CoA) | Butanoyl-CoA + FAD => Crotonoyl-CoA + FADH2 | cytosol | 1.3.3.6, 1.3.8.1, 1.3.8.7, 1.3.99.-, 1.3.99.3 | k141_3_28 | -
HACD8i: 3-hydroxyacyl-CoA dehydrogenase (3-oxooctadecanoyl-CoA) | (S)-3-Hydroxyoctadecanoyl-CoA + NAD+ => 3-Oxooctadecanoyl-CoA + H+ + NADH | cytosol | 1.1.1.35 | k141_49_59 | -
ACACT8r: Acetyl-CoA acyltransferase (hexadecanoyl-CoA), (r) | 3-Oxooctadecanoyl-CoA + CoA <=> Acetyl-CoA + Palmitoyl-CoA (n-C16:0CoA) | cytosol | - | - | -
ACACT6r: Acetyl-CoA C-acyltransferase (dodecanoyl-CoA) (r) | Acetyl-CoA + Dodecanoyl-CoA (n-C12:0CoA) <=> 3-Oxotetradecanoyl-CoA + CoA | cytosol | 2.3.1.16, 2.3.1.9 | - | -
ACCOAC: Acetyl-CoA carboxylase | Acetyl-CoA + ATP + Bicarbonate => ADP + H+ + Malonyl CoA + Phosphate | cytosol | 6.4.1.2 | k141_48_59 or k141_48_60 or k141_56_88 or k141_56_89 or k141_5_467 or (k141_45_368 and k141_56_88) or (k141_48_59 and k141_56_89) or (k141_48_60 and k141_56_89) or (k141_48_61 and k141_56_88) or (k141_56_88 and k141_56_89) or (k141_56_88 and k141_56_90) or (k141_56_89 and k141_5_467) or (k141_45_368 and k141_56_88 and k141_56_90) | -
MCOATA: Malonyl-CoA-ACP transacylase | Acyl carrier protein + Malonyl CoA <=> CoA + Malonyl-[acyl-carrier protein] | cytosol | 2.3.1.-, 2.3.1.0, 2.3.1.39, 2.3.1.85, 2.3.1.86 | k141_63_78 or (k141_32_56 and k141_63_78) | -
VECOAH: 3-hydroxyacyl-CoA dehydratase (3-hydroxypentanoyl-CoA) | 3-Hydroxypentoyl-CoA <=> H2O + Pent-2-enoyl-CoA | cytosol | - | k141_49_59 | -